Transport, Inner Membrane in an organism or community that the file does not name (part 2 of 2)
Subsystem of SRR9274745.asm1 (Gibbons-Lab/2021_microbiome_course_data), a genome-scale metabolic model of an organism or community that the file does not name. It holds 198 reactions and 98 genes.
The model file names no subsystems; reactions are grouped by the subsystem or pathway that their identifiers have in BiGG, VMH, KEGG or MetaCyc, so a group may be only a fragment of its pathway.

- ATP [cytosol] + H2O [cytosol] + D-Methionine [periplasm] => ADP [cytosol] + H+ [cytosol] + D-Methionine [cytosol] + Phosphate [cytosol]. D-methionine transport via ABC system (periplasm), encoded by (k141_30_10 and k141_30_9) or (k141_30_8 and k141_30_9).
- H+ [periplasm] + S-Methyl-L-methionine [periplasm] => H+ [cytosol] + S-Methyl-L-methionine [cytosol]. S-methylmethionine permease (periplasm), encoded by k141_57_14.
- Potassium [cytosol] + Ammonium [periplasm] => Potassium [periplasm] + Ammonium [cytosol]. Ammonium transport out via K+ antiport (periplasm), encoded by k141_49_95.
- ATP [cytosol] + H2O [cytosol] + Nitrate [periplasm] => ADP [cytosol] + H+ [cytosol] + Nitrate [cytosol] + Phosphate [cytosol]. Nitrate transport via ABC system (periplasm) (EC 3.6.3.26), encoded by k141_50_15 or (k141_50_15 and k141_58_128).
- ATP [cytosol] + H2O [cytosol] + Ornithine [periplasm] => ADP [cytosol] + H+ [cytosol] + Ornithine [cytosol] + Phosphate [cytosol]. Ornithine transport via ABC system (periplasm) (EC 3.6.3.21), encoded by k141_66_126 or (k141_32_5 and k141_66_126) or (k141_32_5 and k141_32_6 and k141_66_126) or (k141_32_5 and k141_33_14 and k141_7_51 and k141_7_54).
- ATP [cytosol] + H2O [cytosol] + 1,2-didodecanoyl-sn-glycerol 3-phosphate [cytosol] => ADP [cytosol] + H+ [cytosol] + 1,2-didodecanoyl-sn-glycerol 3-phosphate [periplasm] + Phosphate [cytosol]. Phosphatidate transport via ABC system (n-C12:0, periplasm), encoded by k141_29_9.
- ATP [cytosol] + H2O [cytosol] + 1,2-ditetradecanoyl-sn-glycerol 3-phosphate [cytosol] => ADP [cytosol] + H+ [cytosol] + 1,2-ditetradecanoyl-sn-glycerol 3-phosphate [periplasm] + Phosphate [cytosol]. Phosphatidate transport via ABC system (n-C14:0, periplasm), encoded by k141_29_9.
- ATP [cytosol] + H2O [cytosol] + 1,2-ditetradec-7-enoyl-sn-glycerol 3-phosphate [cytosol] => ADP [cytosol] + H+ [cytosol] + 1,2-ditetradec-7-enoyl-sn-glycerol 3-phosphate [periplasm] + Phosphate [cytosol]. Phosphatidate transport via ABC system (n-C14:1, periplasm), encoded by k141_29_9.
- ATP [cytosol] + H2O [cytosol] + 1,2-dihexadecanoyl-sn-glycerol 3-phosphate [cytosol] => ADP [cytosol] + H+ [cytosol] + 1,2-dihexadecanoyl-sn-glycerol 3-phosphate [periplasm] + Phosphate [cytosol]. Phosphatidate transport via ABC system (n-C16:0, periplasm), encoded by k141_29_9.
- ATP [cytosol] + H2O [cytosol] + 1,2-dihexadec-9-enoyl-sn-glycerol 3-phosphate [cytosol] => ADP [cytosol] + H+ [cytosol] + 1,2-dihexadec-9-enoyl-sn-glycerol 3-phosphate [periplasm] + Phosphate [cytosol]. Phosphatidate transport via ABC system (n-C16:1, periplasm), encoded by k141_29_9.
- ATP [cytosol] + H2O [cytosol] + 1,2-dioctadecanoyl-sn-glycerol 3-phosphate [cytosol] => ADP [cytosol] + H+ [cytosol] + 1,2-dioctadecanoyl-sn-glycerol 3-phosphate [periplasm] + Phosphate [cytosol]. Phosphatidate transport via ABC system (n-C18:0, periplasm), encoded by k141_29_9.
- ATP [cytosol] + H2O [cytosol] + 1,2-dioctadec-11-enoyl-sn-glycerol 3-phosphate [cytosol] => ADP [cytosol] + H+ [cytosol] + 1,2-dioctadec-11-enoyl-sn-glycerol 3-phosphate [periplasm] + Phosphate [cytosol]. Phosphatidate transport via ABC system (n-C18:1, periplasm), encoded by k141_29_9.
- ATP [cytosol] + H2O [cytosol] + Phosphatidylethanolamine (didodecanoyl, n-C12:0) [cytosol] => ADP [cytosol] + H+ [cytosol] + Phosphatidylethanolamine (didodecanoyl, n-C12:0) [periplasm] + Phosphate [cytosol]. Phosphatidylethanolamine transport via ABC system (n-C12:0, periplasm), encoded by k141_29_9.
- ATP [cytosol] + H2O [cytosol] + Phosphatidylethanolamine (ditetradecanoyl, n-C14:0) [cytosol] => ADP [cytosol] + H+ [cytosol] + Phosphatidylethanolamine (ditetradecanoyl, n-C14:0) [periplasm] + Phosphate [cytosol]. Phosphatidylethanolamine transport via ABC system (n-C14:0, periplasm), encoded by k141_29_9.
- ATP [cytosol] + H2O [cytosol] + Phosphatidylethanolamine (ditetradec-7-enoyl, n-C14:1) [cytosol] => ADP [cytosol] + H+ [cytosol] + Phosphatidylethanolamine (ditetradec-7-enoyl, n-C14:1) [periplasm] + Phosphate [cytosol]. Phosphatidylethanolamine transport via ABC system (n-C14:1, periplasm), encoded by k141_29_9.
- ATP [cytosol] + H2O [cytosol] + Phosphatidylethanolamine (dihexadecanoyl, n-C16:0) [cytosol] => ADP [cytosol] + H+ [cytosol] + Phosphatidylethanolamine (dihexadecanoyl, n-C16:0) [periplasm] + Phosphate [cytosol]. Phosphatidylethanolamine transport via ABC system (n-C16:0, periplasm), encoded by k141_29_9.
- ATP [cytosol] + H2O [cytosol] + Phosphatidylethanolamine (dihexadec-9enoyl, n-C16:1) [cytosol] => ADP [cytosol] + H+ [cytosol] + Phosphatidylethanolamine (dihexadec-9enoyl, n-C16:1) [periplasm] + Phosphate [cytosol]. Phosphatidylethanolamine transport via ABC system (n-C16:1, periplasm), encoded by k141_29_9.
- ATP [cytosol] + H2O [cytosol] + Phosphatidylethanolamine (dioctadecanoyl, n-C18:0) [cytosol] => ADP [cytosol] + H+ [cytosol] + Phosphatidylethanolamine (dioctadecanoyl, n-C18:0) [periplasm] + Phosphate [cytosol]. Phosphatidylethanolamine transport via ABC system (n-C18:0, periplasm), encoded by k141_29_9.
- ATP [cytosol] + H2O [cytosol] + Phosphatidylethanolamine (dioctadec-11-enoyl, n-C18:1) [cytosol] => ADP [cytosol] + H+ [cytosol] + Phosphatidylethanolamine (dioctadec-11-enoyl, n-C18:1) [periplasm] + Phosphate [cytosol]. Phosphatidylethanolamine transport via ABC system (n-C18:1, periplasm), encoded by k141_29_9.
- ATP [cytosol] + H2O [cytosol] + Phosphatidylglycerol (didodecanoyl, n-C12:0) [cytosol] => ADP [cytosol] + H+ [cytosol] + Phosphatidylglycerol (didodecanoyl, n-C12:0) [periplasm] + Phosphate [cytosol]. Phosphatidylglycerol transport via ABC system (n-C12:0, periplasm), encoded by k141_29_9.
- ATP [cytosol] + H2O [cytosol] + Phosphatidylglycerol (ditetradecanoyl, n-C14:0) [cytosol] => ADP [cytosol] + H+ [cytosol] + Phosphatidylglycerol (ditetradecanoyl, n-C14:0) [periplasm] + Phosphate [cytosol]. Phosphatidylglycerol transport via ABC system (n-C14:0, periplasm), encoded by k141_29_9.
- ATP [cytosol] + H2O [cytosol] + Phosphatidylglycerol (ditetradec-7-enoyl, n-C14:1) [cytosol] => ADP [cytosol] + H+ [cytosol] + Phosphatidylglycerol (ditetradec-7-enoyl, n-C14:1) [periplasm] + Phosphate [cytosol]. Phosphatidylglycerol transport via ABC system (n-C14:1, periplasm), encoded by k141_29_9.
- ATP [cytosol] + H2O [cytosol] + Phosphatidylglycerol (dihexadecanoyl, n-C16:0) [cytosol] => ADP [cytosol] + H+ [cytosol] + Phosphatidylglycerol (dihexadecanoyl, n-C16:0) [periplasm] + Phosphate [cytosol]. Phosphatidylglycerol transport via ABC system (n-C16:0, periplasm), encoded by k141_29_9.
- ATP [cytosol] + H2O [cytosol] + Phosphatidylglycerol (dihexadec-9-enoyl, n-C16:1) [cytosol] => ADP [cytosol] + H+ [cytosol] + Phosphatidylglycerol (dihexadec-9-enoyl, n-C16:1) [periplasm] + Phosphate [cytosol]. Phosphatidylglycerol transport via ABC system (n-C16:1, periplasm), encoded by k141_29_9.
- ATP [cytosol] + H2O [cytosol] + Phosphatidylglycerol (dioctadecanoyl, n-C18:0) [cytosol] => ADP [cytosol] + H+ [cytosol] + Phosphatidylglycerol (dioctadecanoyl, n-C18:0) [periplasm] + Phosphate [cytosol]. Phosphatidylglycerol transport via ABC system (n-C18:0, periplasm), encoded by k141_29_9.
- ATP [cytosol] + H2O [cytosol] + Phosphatidylglycerol (dioctadec-11-enoyl, n-C18:1) [cytosol] => ADP [cytosol] + H+ [cytosol] + Phosphatidylglycerol (dioctadec-11-enoyl, n-C18:1) [periplasm] + Phosphate [cytosol]. Phosphatidylglycerol transport via ABC system (n-C18:1, periplasm), encoded by k141_29_9.
- ATP [cytosol] + H2O [cytosol] + Phosphatidylglycerophosphate (didodecanoyl, n-C12:0) [cytosol] => ADP [cytosol] + H+ [cytosol] + Phosphatidylglycerophosphate (didodecanoyl, n-C12:0) [periplasm] + Phosphate [cytosol]. Phosphatidylglycerophosphate transport via ABC system (n-C12:0, periplasm), encoded by k141_29_9.
- ATP [cytosol] + H2O [cytosol] + Phosphatidylglycerophosphate (ditetradecanoyl, n-C14:0) [cytosol] => ADP [cytosol] + H+ [cytosol] + Phosphatidylglycerophosphate (ditetradecanoyl, n-C14:0) [periplasm] + Phosphate [cytosol]. Phosphatidylglycerophosphate transport via ABC system (n-C14:0, periplasm), encoded by k141_29_9.
- ATP [cytosol] + H2O [cytosol] + Phosphatidylglycerophosphate (ditetradec-7-enoyl, n-C14:1) [cytosol] => ADP [cytosol] + H+ [cytosol] + Phosphatidylglycerophosphate (ditetradec-7-enoyl, n-C14:1) [periplasm] + Phosphate [cytosol]. Phosphatidylglycerophosphate transport via ABC system (n-C14:1, periplasm), encoded by k141_29_9.
- ATP [cytosol] + H2O [cytosol] + Phosphatidylglycerophosphate (dihexadecanoyl, n-C16:0) [cytosol] => ADP [cytosol] + H+ [cytosol] + Phosphatidylglycerophosphate (dihexadecanoyl, n-C16:0) [periplasm] + Phosphate [cytosol]. Phosphatidylglycerophosphate transport via ABC system (n-C16:0, periplasm), encoded by k141_29_9.
- ATP [cytosol] + H2O [cytosol] + Phosphatidylglycerophosphate (dihexadec-9-enoyl, n-C16:1) [cytosol] => ADP [cytosol] + H+ [cytosol] + Phosphatidylglycerophosphate (dihexadec-9-enoyl, n-C16:1) [periplasm] + Phosphate [cytosol]. Phosphatidylglycerophosphate transport via ABC system (n-C16:1, periplasm), encoded by k141_29_9.
- ATP [cytosol] + H2O [cytosol] + Phosphatidylglycerophosphate (dioctadecanoyl, n-C18:0) [cytosol] => ADP [cytosol] + H+ [cytosol] + Phosphatidylglycerophosphate (dioctadecanoyl, n-C18:0) [periplasm] + Phosphate [cytosol]. Phosphatidylglycerophosphate transport via ABC system (n-C18:0, periplasm), encoded by k141_29_9.
- ATP [cytosol] + H2O [cytosol] + Phosphatidylglycerophosphate (dioctadec-11-enoyl, n-C18:1) [cytosol] => ADP [cytosol] + H+ [cytosol] + Phosphatidylglycerophosphate (dioctadec-11-enoyl, n-C18:1) [periplasm] + Phosphate [cytosol]. Phosphatidylglycerophosphate transport via ABC system (n-C18:1, periplasm), encoded by k141_29_9.
- H+ [periplasm] + L-Phenylalanine [periplasm] => H+ [cytosol] + L-Phenylalanine [cytosol]. L-phenylalanine reversible transport via proton symport (periplasm), encoded by k141_35_17.
- Sodium [periplasm] + Propionate (n-C3:0) [periplasm] => Sodium [cytosol] + Propionate (n-C3:0) [cytosol]. Na+/Propionate symporter (periplasm), encoded by k141_5_8.
- ATP [cytosol] + H2O [cytosol] + L-Proline [periplasm] => ADP [cytosol] + H+ [cytosol] + Phosphate [cytosol] + L-Proline [cytosol]. L-proline transport via ABC system (periplasm), encoded by k141_35_8 or k141_66_142 or (k141_33_15 and k141_33_17 and k141_7_53) or (k141_59_43 and k141_59_44 and k141_59_45 and k141_59_46).
- H+ [periplasm] + L-Proline [periplasm] => H+ [cytosol] + L-Proline [cytosol]. L-proline reversible transport via proton symport (periplasm), encoded by k141_33_25 or k141_35_17.
- Sodium [periplasm] + L-Proline [periplasm] => Sodium [cytosol] + L-Proline [cytosol]. Na+/Proline-L symporter (periplasm), encoded by k141_5_8.
- ATP [cytosol] + H2O [cytosol] + Putrescine [periplasm] => ADP [cytosol] + H+ [cytosol] + Phosphate [cytosol] + Putrescine [cytosol]. Putrescine transport via ABC system (periplasm) (EC 3.6.3.31), encoded by k141_25_10 or k141_32_12 or k141_38_30 or k141_58_87 or (k141_39_41 and k141_58_87) or (k141_58_169 and k141_58_87).
- H+ [periplasm] + Putrescine [periplasm] => H+ [cytosol] + Putrescine [cytosol]. Putrescine transport in via proton symport, encoded by k141_66_156.
- Quinate [periplasm] <=> Quinate [cytosol]. Quinate transport (periplasm), no gene assigned.
- H+ [periplasm] + Quinate [periplasm] => H+ [cytosol] + Quinate [cytosol]. Quinateproton symport transport, encoded by k141_49_8.
- 3 hydroxy 5Z 8Z tetradecedienic acid [periplasm] <=> 3 hydroxy 5Z 8Z tetradecedienic acid [cytosol]. R 3 Hydroxy acid transport diffusion C142   periplasm, no gene assigned.
- ATP [cytosol] + H2O [cytosol] + D-Ribose [periplasm] => ADP [cytosol] + H+ [cytosol] + Phosphate [cytosol] + D-Ribose [cytosol]. D-ribose transport via ABC system (periplasm) (EC 3.6.3.17), encoded by k141_59_12 or (k141_33_1 and k141_59_12) or (k141_29_15 and k141_33_2 and k141_58_171) or (k141_33_1 and k141_33_2 and k141_33_4) or (k141_33_2 and k141_33_3 and k141_33_4) or (k141_33_2 and k141_33_4 and k141_59_12) or (k141_33_1 and k141_33_2 and k141_33_3 and k141_33_4).
- ATP [cytosol] + H2O [cytosol] + Salmochelin-S4 [cytosol] => ADP [cytosol] + H+ [cytosol] + Phosphate [cytosol] + Salmochelin-S4 [periplasm]. Salmochelin S4 transport via ABC system periplasm, encoded by k141_29_8.
- H+ [periplasm] + Shikimate [periplasm] => H+ [cytosol] + Shikimate [cytosol]. Shikimate transport in via proton symport (periplasm), encoded by k141_49_8.
- ATP [cytosol] + H2O [cytosol] + Sulfite [periplasm] => ADP [cytosol] + H+ [cytosol] + Phosphate [cytosol] + Sulfite [cytosol]. Sulfite transport via ABC system (periplasm), encoded by k141_58_87 or (k141_39_41 and k141_58_87).
- Phosphoenolpyruvate [cytosol] + Sucrose [periplasm] => Pyruvate [cytosol] + Sucrose 6-phosphate [cytosol]. Sucrose transport via PEP:Pyr  (periplasm), encoded by k141_18_51 or k141_58_10.
- 2 4 6 Trinitrotoluene [periplasm] => 2 4 6 Trinitrotoluene [cytosol]. Trinitrotoluene transport via diffusion  periplasm to cytosol  irreversible, no gene assigned.
- Phosphoenolpyruvate [cytosol] + Trehalose [periplasm] => Pyruvate [cytosol] + Alpha,alpha'-Trehalose 6-phosphate [cytosol]. Trehalose transport via PEP:Pyr PTS (periplasm) (EC 2.7.1.69), encoded by k141_58_10.
- H+ [periplasm] + L-Tryptophan [periplasm] => H+ [cytosol] + L-Tryptophan [cytosol]. L-tryptophan reversible transport via proton symport (periplasm), encoded by k141_35_17.
- H+ [periplasm] + L-Tyrosine [periplasm] => H+ [cytosol] + L-Tyrosine [cytosol]. L-tyrosine reversible transport via proton symport (periplasm), encoded by k141_35_17.
- 4-Hydroxybenzoate [periplasm] + H+ [periplasm] => 4-Hydroxybenzoate [cytosol] + H+ [cytosol]. UHBZ1t LPAREN pp RPAREN, encoded by k141_41_72.
- H+ [periplasm] + Urate [periplasm] => H+ [cytosol] + Urate [cytosol]. Uric acid transporter, encoded by k141_47_11.
- H+ [periplasm] + Uracil [periplasm] => H+ [cytosol] + Uracil [cytosol]. Uracil transport in via proton symport (periplasm), encoded by k141_30_57 or k141_47_11.
- Urea [periplasm] <=> Urea [cytosol]. Urea transport via facilitate diffusion (periplasm), encoded by k141_58_11.
- H+ [periplasm] + Xanthine [periplasm] => H+ [cytosol] + Xanthine [cytosol]. Xanthine transport in via proton symport (periplasm), encoded by k141_30_57 or k141_47_11.
- ATP [cytosol] + H2O [cytosol] + D-Xylose [periplasm] => ADP [cytosol] + H+ [cytosol] + Phosphate [cytosol] + D-Xylose [cytosol]. D-xylose transport via ABC system (periplasm), encoded by (k141_59_12 and k141_59_13) or (k141_59_11 and k141_59_12 and k141_59_13).
- H+ [periplasm] + D-Xylose [periplasm] => H+ [cytosol] + D-Xylose [cytosol]. D-xylose transport in via proton symport (periplasm), encoded by k141_18_52.
- ATP [cytosol] + H2O [cytosol] + (2R,4S)-2-methyl-2,3,3,4-tetrahydroxytetrahydrofuran [periplasm] => ADP [cytosol] + H+ [cytosol] + (2R,4S)-2-methyl-2,3,3,4-tetrahydroxytetrahydrofuran [cytosol] + Phosphate [cytosol]. Autoinducer-2 ABC transporter, encoded by k141_33_1 and k141_3_9.
- (2R,4S)-2-methyl-2,3,3,4-tetrahydroxytetrahydrofuran [cytosol] => (2R,4S)-2-methyl-2,3,3,4-tetrahydroxytetrahydrofuran [periplasm]. Quorum signal AI-2 exporter, no gene assigned.
- Arsenate [periplasm] + H+ [periplasm] => Arsenate [cytosol] + H+ [cytosol]. Arsenate reversible transport via symport (periplasm), encoded by k141_30_63.
- Arsenate [cytosol] + Sodium [periplasm] => Arsenate [periplasm] + Sodium [cytosol]. Arsenate transporter via sodium antiport (periplasm), encoded by k141_30_3.
- ATP [cytosol] + D-Carnitine [periplasm] + H2O [cytosol] => ADP [cytosol] + D-Carnitine [cytosol] + H+ [cytosol] + Phosphate [cytosol]. D-carnitine transport via ABC system (periplasm), encoded by k141_35_8.
- D-Carnitine [cytosol] + L-Carnitine [periplasm] => D-Carnitine [periplasm] + L-Carnitine [cytosol]. L-carnitine/D-carnitine antiporter (periplasm), no gene assigned.
- D-Carnitine [periplasm] + H+ [periplasm] => D-Carnitine [cytosol] + H+ [cytosol]. D-carnitine outward transport (H+ antiport), encoded by k141_33_25.
- ATP [cytosol] + Chromate [periplasm] + H2O [cytosol] => ADP [cytosol] + Chromate [cytosol] + H+ [cytosol] + Phosphate [cytosol]. Chromate transport via ABC system (periplasm), encoded by k141_58_87 or (k141_39_41 and k141_58_87).
- Chromate [cytosol] + H+ [periplasm] => Chromate [periplasm] + H+ [cytosol]. Chromate transport out via proton antiport (cytoplasm to periplasm), no gene assigned.
- ATP [cytosol] + L-Cysteine [cytosol] + H2O [cytosol] => ADP [cytosol] + L-Cysteine [periplasm] + H+ [cytosol] + Phosphate [cytosol]. L-cysteine export via ABC system (cytoplasm to periplasm) (EC 3.6.3.21), encoded by k141_58_164 or (k141_27_2 and k141_58_164) or (k141_29_9 and k141_58_164).
- ATP [cytosol] + L-Cysteine [periplasm] + H2O [cytosol] => ADP [cytosol] + L-Cysteine [cytosol] + H+ [cytosol] + Phosphate [cytosol]. L-cysteine uptake via ABC system (periplasm) (EC 3.6.3.21), encoded by (k141_32_6 and k141_7_51 and k141_7_52) or (k141_7_51 and k141_7_52 and k141_7_54).
- D Arabinose [periplasm] + ATP [cytosol] + H2O [cytosol] => ADP [cytosol] + D Arabinose [cytosol] + H+ [cytosol] + Phosphate [cytosol]. D-arabinose transport via ABC system (periplasm), encoded by k141_59_12 or k141_59_9.
- D Arabinose [cytosol] + H+ [periplasm] => D Arabinose [periplasm] + H+ [cytosol]. D-arabinose transport via proton antiport (periplasm), no gene assigned.
- D Arabinose [periplasm] + H+ [periplasm] => D Arabinose [cytosol] + H+ [cytosol]. D-arabinose transport via proton symport (periplasm), encoded by k141_18_52.
- ATP [cytosol] + Glycine betaine [periplasm] + H2O [cytosol] => ADP [cytosol] + Glycine betaine [cytosol] + H+ [cytosol] + Phosphate [cytosol]. Glycine betaine transport via ABC system (periplasm), encoded by k141_3_13.
- Glycine betaine [cytosol] + H+ [periplasm] => Glycine betaine [periplasm] + H+ [cytosol]. Glycine betaine transport via proton antiport (periplasm), no gene assigned.
- Glycine betaine [periplasm] + H+ [periplasm] => Glycine betaine [cytosol] + H+ [cytosol]. Glycine betaine transport via proton symport (periplasm), encoded by k141_33_25.
- Glycine [periplasm] + H+ [periplasm] => Glycine [cytosol] + H+ [cytosol]. Glycine transport in via proton symport (periplasm), encoded by k141_35_21.
- Glycine [cytosol] <=> Glycine [periplasm]. Glycine transport via facillitated diffusion, encoded by k141_58_11.
- ATP [cytosol] + Reduced glutathione [cytosol] + H2O [cytosol] => ADP [cytosol] + Reduced glutathione [periplasm] + H+ [cytosol] + Phosphate [cytosol]. Glutathione export via ABC system (cytoplasm to periplasm), encoded by k141_29_9 or k141_58_164 or (k141_27_2 and k141_58_164) or (k141_29_9 and k141_58_164).
- ATP [cytosol] + Reduced glutathione [periplasm] + H2O [cytosol] => ADP [cytosol] + Reduced glutathione [cytosol] + H+ [cytosol] + Phosphate [cytosol]. Reduced glutathione via ABC system (periplasm), encoded by (k141_12_72 and k141_12_73 and k141_41_42) or (k141_12_72 and k141_12_73 and k141_41_42 and k141_41_79).
- ATP [cytosol] + H2O [cytosol] + L-Isoleucine [periplasm] => ADP [cytosol] + H+ [cytosol] + L-Isoleucine [cytosol] + Phosphate [cytosol]. L-isoleucine transport via ABC system (periplasm), encoded by (k141_33_15 and k141_33_17 and k141_7_53) or (k141_59_43 and k141_59_44 and k141_59_45 and k141_59_46).
- H+ [periplasm] + L-Isoleucine [cytosol] => H+ [cytosol] + L-Isoleucine [periplasm]. L-isoleucine transport out via proton antiport (periplasm), encoded by k141_18_118.
- H+ [periplasm] + L-Isoleucine [periplasm] => H+ [cytosol] + L-Isoleucine [cytosol]. L-isoleucine reversible transport via proton symport (periplasm), encoded by k141_6_45.
- ATP [cytosol] + H2O [cytosol] + L-Leucine [periplasm] => ADP [cytosol] + H+ [cytosol] + L-Leucine [cytosol] + Phosphate [cytosol]. L-leucine transport via ABC system (periplasm), encoded by (k141_33_15 and k141_33_17 and k141_7_53) or (k141_59_43 and k141_59_44 and k141_59_45 and k141_59_46).
- H+ [periplasm] + L-Leucine [cytosol] => H+ [cytosol] + L-Leucine [periplasm]. L-leucine transport out via proton antiport (periplasm), encoded by k141_18_118.
- H+ [periplasm] + L-Leucine [periplasm] => H+ [cytosol] + L-Leucine [cytosol]. L-leucine reversible transport via proton symport (periplasm), encoded by k141_6_45.
- ATP [cytosol] + H2O [cytosol] + L-Methionine [periplasm] => ADP [cytosol] + H+ [cytosol] + L-Methionine [cytosol] + Phosphate [cytosol]. L-methionine transport via ABC system (periplasm), encoded by (k141_30_10 and k141_30_9) or (k141_30_8 and k141_30_9) or (k141_33_15 and k141_33_17 and k141_7_53).
- H+ [periplasm] + L-Methionine [cytosol] => H+ [cytosol] + L-Methionine [periplasm]. L-methionine tranport out via proton antiport (periplasm), encoded by k141_18_118.
- Manganese [cytosol] => Manganese [periplasm]. Manganese transport in via permease (no H+), encoded by k141_58_32.
- H+ [periplasm] + Manganese [periplasm] => H+ [cytosol] + Manganese [cytosol]. Manganese (Mn+2) transport in via proton symport (periplasm), encoded by k141_58_175 or k141_66_45.
- ATP [cytosol] + H2O [cytosol] + Spermidine [periplasm] => ADP [cytosol] + H+ [cytosol] + Phosphate [cytosol] + Spermidine [cytosol]. Spermidine transport via ABC system (periplasm) (EC 3.6.3.31), encoded by k141_38_30 or k141_58_87 or (k141_39_41 and k141_58_87) or (k141_58_169 and k141_58_87).
- H+ [periplasm] + Spermidine [cytosol] => H+ [cytosol] + Spermidine [periplasm]. Spermidine transport out via proton antiport (periplasm), no gene assigned.
- ATP [cytosol] + H2O [cytosol] + L-Threonine [periplasm] => ADP [cytosol] + H+ [cytosol] + Phosphate [cytosol] + L-Threonine [cytosol]. L-threonine transport via ABC system (periplasm), encoded by k141_59_43 and k141_59_44 and k141_59_45 and k141_59_46.
- H+ [periplasm] + L-Threonine [cytosol] => H+ [cytosol] + L-Threonine [periplasm]. L-threonine efflux transport via proton antiport (periplasm), encoded by k141_18_114.
- ATP [cytosol] + H2O [cytosol] + L-Valine [periplasm] => ADP [cytosol] + H+ [cytosol] + Phosphate [cytosol] + L-Valine [cytosol]. L-valine transport via ABC system (periplasm), encoded by (k141_33_15 and k141_33_17 and k141_7_53) or (k141_59_43 and k141_59_44 and k141_59_45 and k141_59_46).
- H+ [periplasm] + L-Valine [cytosol] => H+ [cytosol] + L-Valine [periplasm]. L-valine transport out via proton antiport (periplasm), encoded by k141_18_118.
- H+ [periplasm] + L-Valine [periplasm] => H+ [cytosol] + L-Valine [cytosol]. L-valine reversible transport via proton symport (periplasm), encoded by k141_6_45.